A KEGG organism pathway
Organism: Acinetobacter sp. ASP199 (Prokaryotes > Bacteria > other Gammaproteobacteria > Acinetobacter)
The steps and any description are KEGG's general ones. This genome's genes are matched to them by orthology.
Only part of this genome's gene assignments is listed here.

Reactions
- UDP-N-acetyl-alpha-D-glucosamine => UDP-3-O-(3-hydroxytetradecanoyl)-N-acetylglucosamine. (3R)-3-Hydroxytetradecanoyl-[acyl-carrier protein] + UDP-N-acetyl-alpha-D-glucosamine <=> Acyl-carrier protein + UDP-3-O-(3-hydroxytetradecanoyl)-N-acetylglucosamine (R04567, EC 2.3.1.129). Catalysed by UDP-N-acetylglucosamine acyltransferase: lpxA (IHE35_05935).
- UDP-2,3-bis(3-hydroxytetradecanoyl)glucosamine + Lipid X => Lipid A disaccharide. UDP-2,3-bis(3-hydroxytetradecanoyl)glucosamine + Lipid X <=> UDP + Lipid A disaccharide (R04606, EC 2.4.1.182). Catalysed by lipid-A-disaccharide synthase: lpxB (IHE35_07600).

The pathway described above: Lipopolysaccharide biosynthesis - Acinetobacter sp. ASP199
KEGG pathway acaq00540
Class: Metabolism > Glycan biosynthesis and metabolism
